One subsystem of AGORA 1.03 Raoultella planticola ATCC 33531, a genome-scale metabolic model of Raoultella planticola ATCC 33531: 14 reactions and 15 genes.

reaction | equation | compartment | EC | gene rule | PMID
3,4-Dihydroxy-2-butanone-4-phosphate synthase | D-ribulose 5-phosphate(2-) -> 3,4-dihydroxy-2-butanone 4-phosphate + Formate + H+ | cytosol | 4.1.99.12 | g.242501.CDS.1168 and g.242501.CDS.4537 | -
riboflavin synthase | 4-(1-D-Ribitylamino)-5-aminouracil + 3,4-dihydroxy-2-butanone 4-phosphate -> 6,7-Dimethyl-8-(1-D-ribityl)lumazine + 2 H2O + phosphate | cytosol | 2.5.1.78, 2.5.1.9 | g.242501.CDS.2835 or g.242501.CDS.5106 | -
riboflavin synthase | 2 6,7-Dimethyl-8-(1-D-ribityl)lumazine -> 4-(1-D-Ribitylamino)-5-aminouracil + Riboflavin | cytosol | 2.5.1.9 | g.242501.CDS.3556 | -
flavin reductase (NAD) | H+ + NADH + Riboflavin -> NAD+ + Reduced riboflavin | cytosol | 1.5.1.36, 1.5.1.41 | g.242501.CDS.4309 | -
Riboflavin Kinase | ATP + Riboflavin -> ADP + FMN + H+ | cytosol | 2.7.1.26 | g.242501.CDS.228 and g.242501.CDS.228 | -
FMN Adenylyltransferase | ATP + FMN + H+ -> FAD + Diphosphate | cytosol | 2.7.7.2 | g.242501.CDS.228 and g.242501.CDS.228 | -
FMN reductase | FMN + H+ + NADH -> Reduced FMN + NAD+ | cytosol | 1.5.1.-, 1.5.1.36, 1.5.1.39 | g.242501.CDS.4743 | -
Ferroxidase | 4 Fe2+ + 4 H+ + O2 -> 4 Fe3+ + 2 H2O | cytosol | 1.16.3.1 | g.242501.CDS.4270 | -
GTP cyclohydrolase II | GTP + 3 H2O -> 2,5-Diamino-6-hydroxy-4-(5-phosphoribosylamino)-pyrimidine + Formate + 2 H+ + Diphosphate | cytosol | - | g.242501.CDS.4537 | -
diaminohydroxyphosphoribosylaminopyrimidine deaminase | 2,5-Diamino-6-hydroxy-4-(5-phosphoribosylamino)-pyrimidine + H2O + H+ -> 5-Amino-6-(5-phosphoribosylamino)uracil + Ammonium | cytosol | - | (g.242501.CDS.5054 and g.242501.CDS.5054) or g.242501.CDS.4208 | -
5-amino-6-(5-phosphoribosylamino)uracil reductase | 5-Amino-6-(5-phosphoribosylamino)uracil + H+ + NADPH -> 5-Amino-6-(5-phosphoribitylamino)uracil + NADP+ | cytosol | 1.1.1.193 | g.242501.CDS.5054 or g.242501.CDS.5054 | -
pyrimidine phosphatase | 5-Amino-6-(5-phosphoribitylamino)uracil + H2O -> 4-(1-D-Ribitylamino)-5-aminouracil + phosphate | cytosol | 3.1.3.-, 3.1.3.104 | unknown gene | -
GTP diphosphokinase | ATP + GTP -> AMP + Guanosine 3-diphosphate 5-triphosphate + H+ | cytosol | 2.7.6.5 | g.242501.CDS.1630 or g.242501.CDS.1352 | -
5-Nucleotidase (dTMP) | H2O + NMN -> phosphate + N-Ribosylnicotinamide | cytosol | 3.1.3.35, 3.1.3.5, 3.1.3.89 | g.242501.CDS.5207 or g.242501.CDS.54 | -

Subsystem: Vitamin B2 metabolism